Porphyrin and chlorophyll metabolism in Liquorilactobacillus mali KCTC 3596 = DSM 20444
Subsystem of Lactobacillus mali KCTC 3596 = DSM 20444 (Tjmoutinho/Lactobacillus), a genome-scale metabolic model of Liquorilactobacillus mali KCTC 3596 = DSM 20444. It holds 14 reactions and 2 genes.
The model file names no subsystems; reactions are grouped by the subsystem or pathway that their identifiers have in BiGG, VMH, KEGG or MetaCyc, so a group may be only a fragment of its pathway.

1. L-Glutamate:tRNA(Glu) ligase (AMP-forming) (rxn06937_c), EC 6.1.1.17, 6.1.1.24
   ATP + L-Glutamate + tRNA-Glu -> PPi + AMP + H+ + L-Glutamyl-tRNA-Glu  (cytosol)
   Genes: 1046596_._4_._peg_._23

2. protoheme ferro-lyase (protoporphyrin-forming) (rxn00224_c), EC 4.99.1.1
   Protoporphyrin + Fe2+ <-> Heme + 2 H+  (cytosol)
   Genes: 1046596_._4_._peg_._1707

3. Nicotinate-nucleotide:dimethylbenzimidazole phospho-D-ribosyltransferase (rxn02897_c), EC 2.4.2.21
   Nicotinate ribonucleotide + Dimethylbenzimidazole -> H+ + Niacin + alpha-Ribazole 5'-phosphate  (cytosol)

4. alpha-ribazole 5-phosphate phosphatase (rxn03150_c), EC 3.1.3.73
   H2O + alpha-Ribazole 5'-phosphate -> Phosphate + alpha-Ribazole  (cytosol)

5. Adenosylcobalamin 5'-phosphate synthase (rxn03538_c), EC 2.7.8.26
   alpha-Ribazole + Adenosylcobinamide-GDP -> H+ + GMP + Calomide  (cytosol)

6. ATP:cobinamide Cobeta-adenosyltransferase (rxn05029_c), EC 2.5.1.17
   ATP + H+ + Cobinamide -> Triphosphate + Adenosyl cobinamide  (cytosol)

7. rxn04413 (rxn04413_c), EC 2.7.1.156
   GTP + Adenosyl cobinamide -> GDP + H+ + Adenosyl cobinamide phosphate  (cytosol)

8. Adenosyl cobinamide phosphate guanyltransferase (rxn03537_c), EC 2.7.7.62
   GTP + Adenosyl cobinamide phosphate -> PPi + H+ + Adenosylcobinamide-GDP  (cytosol)

9. Protoporphyrinogen-IX:oxygen oxidoreductase (rxn02304_c), EC 1.3.3.4
   6 H2O + 2 Protoporphyrin -> 3 O2 + 2 ProtoporphyrinogenIX  (cytosol)

10. Coproporphyrinogen:oxygen oxidoreductase(decarboxylating) (rxn02303_c), EC 1.3.3.3
   2 H2O + 2 CO2 + ProtoporphyrinogenIX -> O2 + 2 H+ + CoproporphyrinogenIII  (cytosol)

11. Uroporphyrinogen-III carboxy-lyase (rxn02288_c), EC 4.1.1.37
   4 CO2 + CoproporphyrinogenIII -> 4 H+ + UroporphyrinogenIII  (cytosol)

12. S-Adenosyl-L-methionine:uroporphyrin-III C-methyltransferase (rxn02287_c), EC 2.1.1.107
   2 S-Adenosyl-L-methionine + UroporphyrinogenIII -> 2 S-Adenosyl-homocysteine + H+ + Precorrin 2  (cytosol)

13. S-Adenosyl-L-methionine:uroporphyrin-III C-methyltransferase (rxn02774_c), EC 1.3.1.76
   NAD + Precorrin 2 -> NADH + 2 H+ + Sirohydrochlorin  (cytosol)

14. S-Adenosyl-L-methionine:uroporphyrin-III C-methyltransferase (rxn02056_c), EC 4.99.1.4
   Sirohydrochlorin + Fe2+ -> 2 H+ + Siroheme  (cytosol)